adipate biosynthesis in Stanieria cyanosphaera
Subsystem of Stanieria-Cyanosphaera (paromita98/RECONSTRUCTION-OF-GENOME-SCALE-METABOLIC-MODEL), a genome-scale metabolic model of Stanieria cyanosphaera. It holds 23 reactions.

reaction | equation | compartment | EC | gene rule | PMID
Succinate:CoA ligase (ADP-forming) | ATP + CoA + Succinate <=> Phosphate + ADP + Succinyl-CoA | cytosol | 6.2.1.5 | - | -
Succinyl-CoA:acetyl-CoA C-acyltransferase | CoA + 3-Oxoadipyl-CoA => Acetyl-CoA + Succinyl-CoA | cytosol | 2.3.1.9, 2.3.1.16 | - | -
(S)-3-Hydroxybutanoyl-CoA:NAD+ oxidoreductase | NAD + (S)-3-Hydroxybutyryl-CoA <=> H+ + NADH + Acetoacetyl-CoA | cytosol | 1.1.1.35 | - | -
Itaconate:CoA ligase (ADP-forming) | H+ + ATP + CoA + Itaconate <=> Phosphate + ADP + Itaconyl-CoA | cytosol | 6.2.1.5 | - | -
3-Hydroxypropionyl-CoA hydro-lyase | 3-Hydroxypropanoyl-CoA <=> H2O + Acrylyl-CoA | cytosol | 4.2.1.116 | - | -
(S)-3-Hydroxyhexadecanoyl-CoA:NAD+ oxidoreductase | NAD + (S)-3-Hydroxyhexadecanoyl-CoA <=> H+ + NADH + 3-Oxopalmitoyl-CoA | cytosol | 1.1.1.35 | - | -
(S)-3-Hydroxydodecanoyl-CoA:NAD+ oxidoreductase | NAD + (S)-3-Hydroxydodecanoyl-CoA <=> H+ + NADH + 3-Oxododecanoyl-CoA | cytosol | 1.1.1.35 | - | -
(S)-Hydroxydecanoyl-CoA:NAD+ oxidoreductase | NAD + (S)-Hydroxydecanoyl-CoA <=> H+ + NADH + 3-Oxodecanoyl-CoA | cytosol | 1.1.1.35 | - | -
(S)-Hydroxyoctanoyl-CoA:NAD+ oxidoreductase | NAD + (S)-Hydroxyoctanoyl-CoA <=> H+ + NADH + 3-Oxooctanoyl-CoA | cytosol | 1.1.1.35 | - | -
(S)-Hydroxyhexanoyl-CoA:NAD+ oxidoreductase | NAD + (S)-Hydroxyhexanoyl-CoA <=> H+ + NADH + 3-Oxohexanoyl-CoA | cytosol | 1.1.1.35 | - | -
3alpha,7alpha,24-trihydroxy-5beta-cholestanoyl-CoA:NAD+ oxidoreductase | NAD + 3alpha,7alpha,24-Trihydroxy-5beta-cholestanoyl-CoA <=> H+ + NADH + 3alpha,7alpha-Dihydroxy-5beta-24-oxocholestanoyl-CoA | cytosol | 1.1.1.35 | - | -
3alpha,7alpha,12alpha,24-tetrahydroxy-5beta-cholestanoyl-CoA:NAD+ oxidoreductase | NAD + 3alpha,7alpha,12alpha,24-Tetrahydroxy-5beta-cholestanoyl-CoA <=> H+ + NADH + 3alpha,7alpha,12alpha-Trihydroxy-5beta-24-oxocholestanoyl-CoA | cytosol | 1.1.1.35 | - | -
3alpha,7alpha,12alpha,24-tetrahydroxy-5beta-cholestanoyl-CoA:NAD+ oxidoreductase | NAD + (24R,25R)-3alpha,7alpha,12alpha,24-Tetrahydroxy-5beta-cholestan-26- oyl-CoA <=> H+ + NADH + 3alpha,7alpha,12alpha-Trihydroxy-5beta-24-oxocholestanoyl-CoA | cytosol | 1.1.1.35 | - | -
(3S)-3-Hydroxyacyl-CoA:NAD+ oxidoreductase | NAD + (Hydroxymethylphenyl)succinyl-CoA <=> H+ + NADH + Benzoylsuccinyl-CoA | cytosol | 1.1.1.35 | - | -
(S)-3-hydroxyacyl-CoA:NAD+ oxidoreductase | H+ + NADH + 3-Oxoadipyl-CoA => NAD + (3S)-3-Hydroxyadipyl-CoA | cytosol | 1.1.1.35 | - | -
(3S)-3-Hydroxyacyl-CoA:NAD+ oxidoreductase | NAD + (S)-3-Hydroxyacyl-CoA <=> H+ + NADH + 3-Oxoacyl-CoA | cytosol | 1.1.1.35 | - | -
(S)-3-Hydroxytetradecanoyl-CoA:NAD+ oxidoreductase | H+ + NADH + 3-Oxotetradecanoyl-CoA => NAD + (S)-3-Hydroxytetradecanoyl-CoA | cytosol | 1.1.1.35 | - | -
rxn07680 | NAD + 3-Hydroxy-OPC8-CoA <=> H+ + NADH + 3-Oxo-OPC8-CoA | cytosol | 1.1.1.35 | - | -
rxn07684 | NAD + 3-Hydroxy-OPC6-CoA <=> H+ + NADH + 3-Oxo-OPC6-CoA | cytosol | 1.1.1.35 | - | -
rxn07688 | NAD + 3-Hydroxy-OPC4-CoA <=> H+ + NADH + 3-Oxo-OPC4-CoA | cytosol | 1.1.1.35 | - | -
3-hydroxy-5-methylhex-4-enoyl-CoA:NAD+ oxidoreductase | NAD + 3-Hydroxy-5-methylhex-4-enoyl-CoA <=> H+ + NADH + 5-Methyl-3-oxo-4-hexenoyl-CoA | cytosol | 1.1.1.35 | - | -
3-hydroxyacyl-CoA dehydrogenase (3-oxooctadecanoyl-CoA) | NAD + (S)-3-Hydroxyoctadecanoyl-CoA => H+ + NADH + 3-Oxostearoyl-CoA | cytosol | 1.1.1.35 | - | -
3-Hydroxy-2-methylpropanoate:NAD+ oxidoreductase | NAD + (2R)-3-hydroxy-2-methylpropanoate <=> H+ + NADH + (2S)-2-methyl-3-oxopropanoate | cytosol | 1.1.1.31 | - | -